Citrate cycle (TCA cycle) - Pseudoxanthomonas sp. JC1303
KEGG pathway psjc00020
Organism: Pseudoxanthomonas sp. JC1303
Genes are placed on KEGG's reference pathway by orthology. The organism may not use every step.
Only part of this genome's gene assignments is listed here.
Class: Metabolism > Carbohydrate metabolism

## Reactions
Enzyme N6-(dihydrolipoyl)lysine <=> Enzyme N6-(lipoyl)lysine. Enzyme N6-(dihydrolipoyl)lysine + NAD+ <=> Enzyme N6-(lipoyl)lysine + NADH + H+ (R07618, EC 1.8.1.4). Catalysed by dihydrolipoyl dehydrogenase: lpdA (ACORQU_04465), lpdA (ACORQU_16800).
Succinyl-CoA <=> Succinate. ATP + Succinate + CoA <=> ADP + Orthophosphate + Succinyl-CoA (R00405, EC 6.2.1.5). Catalysed by succinyl-CoA synthetase alpha subunit: sucD (ACORQU_02070); succinyl-CoA synthetase beta subunit: sucC (ACORQU_02075).
